heme b biosynthesis IV (Gram-positive bacteria) in an organism or community that the file does not name
Subsystem of filtered-Reactions.tbl (DriesClose/Validation-PaRMMoSaHN), a genome-scale metabolic model of an organism or community that the file does not name. It holds 3 reactions and 1 gene.

1. Uroporphyrinogen-III carboxy-lyase, EC 4.1.1.37
   4 H+ + UroporphyrinogenIII => 4 CO2 + CoproporphyrinogenIII  (cytosol)

2. Uroporphyrinogen I carboxy-lyase, EC 4.1.1.37
   4 H+ + UroporphyrinogenI => 4 CO2 + CoproporphyrinogenI  (cytosol)

3. coproporphyrin ferrochelatase, EC 4.99.1.9
   Fe2+ + Coproporphyrin III => 2 H+ + Fe-coproporphyrin III  (cytosol)
   Genes: MAHDIM_08505